De Novo Triacylglycerol Biosynthesis TG(i-22:0/15:0/i-15:0) (SMP0041716, PW042620)

Organism: Homo sapiens
Category: Metabolic

Reactions and transport:
1. NADH + Dihydroxyacetone phosphate + Hydrogen Ion => NAD + Glycerol 3-phosphate; catalyst: Glycerol-3-phosphate dehydrogenase [NAD(+)], cytoplasmic (GPD1)
2. Isodocosanoyl-CoA + Glycerol 3-phosphate => Coenzyme A + LPA(i-22:0/0:0); catalyst: Glycerol-3-phosphate acyltransferase 1, mitochondrial (GPAM)
3. LPA(i-22:0/0:0) + Pentadecanoyl-CoA => Coenzyme A + PA(i-22:0/15:0); catalyst: 1-acyl-sn-glycerol-3-phosphate acyltransferase alpha (AGPAT1)
4. Water + PA(i-22:0/15:0) => DG(i-22:0/15:0/0:0) + Phosphate; catalyst: Phosphatidate phosphatase LPIN1 (LPIN1)
5. DG(i-22:0/15:0/0:0) + Isopentadecanoyl-CoA => Coenzyme A + TG(i-22:0/15:0/i-15:0); catalyst: Diacylglycerol O-acyltransferase 1 (DGAT1)

Linked pathways:
Glycolysis via Dihydroxyacetone phosphate

Proteins:
Glycerol-3-phosphate acyltransferase 1, mitochondrial (GPAM, Q9HCL2); Glycerol-3-phosphate dehydrogenase [NAD(+)], cytoplasmic (GPD1, P21695); 1-acyl-sn-glycerol-3-phosphate acyltransferase alpha (AGPAT1, Q99943); Diacylglycerol O-acyltransferase 1 (DGAT1, O75907); Phosphatidate phosphatase LPIN1 (LPIN1, Q14693)

Metabolites:
Coenzyme A; DG(i-22:0/15:0/0:0); Dihydroxyacetone phosphate; Glycerol 3-phosphate; Hydrogen Ion; Isodocosanoyl-CoA; Isopentadecanoyl-CoA; LPA(i-22:0/0:0); NAD; NADH; PA(i-22:0/15:0); Pentadecanoyl-CoA; Phosphate; TG(i-22:0/15:0/i-15:0); Water

Summary:
A triglyceride (TG, triacylglycerol, TAG, or triacylglyceride) is an ester derived from glycerol and three fatty acids. Triglycerides are the main constituents of body fat in humans and other animals, as well as vegetable fat. They are also present in the blood to enable the bidirectional transference of adipose fat and blood glucose from the liver, and are a major component of human skin oils. (Wikipedia) De novo biosynthesis of triglycerides is also known as the phosphatidic acid pathway, and it is mainly associated with the liver and adipose tissue. All membrane-localized enzymes are coloured dark green in the image. First, dihydroxyacetone phosphate (or glycerone phosphate) from glycolysis is used by the cytosolic enzyme glycerol-3-phosphate dehydrogenase [NAD(+)] to synthesize sn-glycerol 3-phosphate. Second, the mitochondrial outer membrane enzyme glycerol-3-phosphate acyltransferase esterifies an acyl-group to the sn-1 position of sn-glycerol 3-phosphate to form 1-acyl-sn-glycerol 3-phosphate (lysophosphatidic acid or LPA). The next three steps are localized to the endoplasmic reticulum membrane. The enzyme 1-acyl-sn-glycerol-3-phosphate acyltransferase converts LPA into phosphatidic acid (1,2-diacyl-sn-glycerol 3-phosphate) by esterifying an acyl-group to the sn-2 position of the glycerol backbone. Next, magnesium-dependent phosphatidate phosphatase catalyzes the conversion of phosphatidic acid into diacylglycerol. Last, the enzyme diacylglycerol O-acyltransferase synthesizes triacylglycerol from diacylglycerol and a fatty acyl-CoA.

References:
PMID 18238778, PMID 21873652, PMID 16214399, PMID 8944226, PMID 24549054, PMID 7772607, PMID 14702039, PMID 17974005